# Metabolic pathways - Metabacillus elymi (part 5 of 9)
KEGG pathway meku01100
Organism: Metabacillus elymi (Prokaryotes > Bacteria > Bacilli > Metabacillus)
Projected from a reference pathway through KEGG orthologs, so not all of it need apply to this organism.

Pimeloyl-ACP biosynthesis, BioC-BioH pathway, malonyl-ACP => pimeloyl-ACP (module M00572, partly present)
(9) Enoylpimeloyl-[acp] methyl ester <=> Pimeloyl-[acyl-carrier protein] methyl ester. Enoylpimeloyl-[acp] methyl ester + NADPH + H+ <=> Pimeloyl-[acyl-carrier protein] methyl ester + NADP+ (R10122, EC 1.3.1.10). Catalysed by enoyl-[acyl-carrier protein] reductase I: fabI.
(10) Pimeloyl-[acyl-carrier protein] methyl ester <=> Pimeloyl-[acyl-carrier protein]. Reaction R09725. No gene is listed for this step.

Methylcitrate cycle (module M00982, partly present)
(1) Oxaloacetate + Propanoyl-CoA <=> 2-Methylcitrate. 2-Methylcitrate + CoA <=> Propanoyl-CoA + Oxaloacetate + H2O (R00931, EC 2.3.3.5). Catalysed by 2-methylcitrate synthase: citZ.
(2) 2-Methylcitrate <=> 2-Methyl-trans-aconitate. Reaction R11263. No gene is listed for this step.
(3) 2-Methyl-trans-aconitate <=> (Z)-But-2-ene-1,2,3-tricarboxylate. Reaction R11264. No gene is listed for this step.
(4) (Z)-But-2-ene-1,2,3-tricarboxylate <=> (2S,3R)-3-Hydroxybutane-1,2,3-tricarboxylate. (2S,3R)-3-Hydroxybutane-1,2,3-tricarboxylate <=> (Z)-But-2-ene-1,2,3-tricarboxylate + H2O (R04425, EC 4.2.1.99). Catalysed by aconitate hydratase A / 2-methylisocitrate dehydratase: acnA.
(5) (2S,3R)-3-Hydroxybutane-1,2,3-tricarboxylate <=> Succinate. (2S,3R)-3-Hydroxybutane-1,2,3-tricarboxylate <=> Pyruvate + Succinate (R00409, EC 4.1.3.30). Catalysed by isocitrate/methylisocitrate lyase: aceA.
(6) Succinate <=> Fumarate. Reaction R02164 (sdhA, sdhB, HUW50_01940), as in step 8 of module M00009.
(7) Fumarate <=> (S)-Malate. Reaction R01082 (HUW50_11800, fumC), as in step 9 of module M00009.
(8) (S)-Malate <=> Oxaloacetate. Reaction R00342 (mdh), as in step 10 of module M00009. Alternatively: Reaction R00361 (HUW50_21415), as in step 10 of module M00009.

Tryptophan biosynthesis, chorismate => tryptophan (module M00023, partly present)
(1) Chorismate <=> Anthranilate. Chorismate + Ammonia <=> Anthranilate + Pyruvate + H2O (R00985, EC 4.1.3.27). Catalysed by anthranilate synthase component I: HUW50_26280. Alternatively: Chorismate + L-Glutamine <=> Anthranilate + Pyruvate + L-Glutamate (R00986, EC 4.1.3.27). Catalysed by anthranilate synthase component I: HUW50_26280.
(2) Anthranilate <=> N-(5-Phospho-D-ribosyl)anthranilate. N-(5-Phospho-D-ribosyl)anthranilate + Diphosphate <=> Anthranilate + 5-Phospho-alpha-D-ribose 1-diphosphate (R01073, EC 2.4.2.18). Catalysed by anthranilate phosphoribosyltransferase: trpD (HUW50_26275).
(3) N-(5-Phospho-D-ribosyl)anthranilate <=> 1-(2-Carboxyphenylamino)-1-deoxy-D-ribulose 5-phosphate (R03509, EC 5.3.1.24). Catalysed by phosphoribosylanthranilate isomerase: HUW50_26265.
(4) 1-(2-Carboxyphenylamino)-1-deoxy-D-ribulose 5-phosphate <=> Indoleglycerol phosphate. 1-(2-Carboxyphenylamino)-1-deoxy-D-ribulose 5-phosphate <=> Indoleglycerol phosphate + CO2 + H2O (R03508, EC 4.1.1.48). Catalysed by indole-3-glycerol phosphate synthase: trpC (HUW50_26270).
(5) Indoleglycerol phosphate <=> L-Tryptophan. L-Serine + Indoleglycerol phosphate <=> L-Tryptophan + D-Glyceraldehyde 3-phosphate + H2O (R02722, EC 4.2.1.20). Catalysed by tryptophan synthase alpha chain: HUW50_26255; tryptophan synthase beta chain: trpB (HUW50_04270), trpB (HUW50_26260).

De novo pyrimidine biosynthesis, glutamine (+ PRPP) => UMP (module M00051, partly present)
(1) L-Glutamine <=> Carbamoyl phosphate. 2 ATP + L-Glutamine + HCO3- + H2O <=> 2 ADP + Orthophosphate + L-Glutamate + Carbamoyl phosphate (R00575, EC 6.3.5.5). Catalysed by carbamoyl-phosphate synthase large subunit: HUW50_13520, carB (HUW50_19430); carbamoyl-phosphate synthase small subunit: HUW50_13515, carA (HUW50_19425).
(2) Carbamoyl phosphate <=> N-Carbamoyl-L-aspartate. Carbamoyl phosphate + L-Aspartate <=> Orthophosphate + N-Carbamoyl-L-aspartate (R01397, EC 2.1.3.2). Catalysed by aspartate carbamoyltransferase catalytic subunit: HUW50_19415.
(3) N-Carbamoyl-L-aspartate <=> (S)-Dihydroorotate. (S)-Dihydroorotate + H2O <=> N-Carbamoyl-L-aspartate (R01993, EC 3.5.2.3). Catalysed by dihydroorotase: HUW50_06010, HUW50_19420.
(4) (S)-Dihydroorotate <=> Orotate. (S)-Dihydroorotate + NAD+ <=> Orotate + H+ + NADH (R01869, EC 1.3.1.14). Catalysed by dihydroorotate dehydrogenase electron transfer subunit: HUW50_19435; dihydroorotate dehydrogenase (NAD+) catalytic subunit: HUW50_19440.
(5) Orotate + 5-Phospho-alpha-D-ribose 1-diphosphate <=> Orotidine 5'-phosphate. Orotidine 5'-phosphate + Diphosphate <=> Orotate + 5-Phospho-alpha-D-ribose 1-diphosphate (R01870, EC 2.4.2.10). Catalysed by orotate phosphoribosyltransferase: HUW50_19450.
(6) Orotidine 5'-phosphate <=> UMP. Orotidine 5'-phosphate <=> UMP + CO2 (R00965, EC 4.1.1.23). Catalysed by orotidine-5'-phosphate decarboxylase: pyrF (HUW50_19445).

Leucine degradation, leucine => acetoacetate + acetyl-CoA (module M00036, partly present)
(1) L-Leucine <=> 4-Methyl-2-oxopentanoate. L-Leucine + 2-Oxoglutarate <=> 4-Methyl-2-oxopentanoate + L-Glutamate (R01090, EC 2.6.1.42). Catalysed by branched-chain amino acid aminotransferase: HUW50_25030.
(2) 4-Methyl-2-oxopentanoate + Enzyme N6-(lipoyl)lysine => [Dihydrolipoyllysine-residue (2-methylpropanoyl)transferase] S-(3-methylbutanoyl)dihydrolipoyllysine. 4-Methyl-2-oxopentanoate + Thiamin diphosphate <=> 3-Methyl-1-hydroxybutyl-ThPP + CO2 (R07601, EC 1.2.4.4). Catalysed by 2-oxoisovalerate dehydrogenase E1 component subunit alpha: HUW50_00165; 2-oxoisovalerate dehydrogenase E1 component subunit beta: HUW50_00160. Then: 3-Methyl-1-hydroxybutyl-ThPP + Enzyme N6-(lipoyl)lysine <=> [Dihydrolipoyllysine-residue (2-methylpropanoyl)transferase] S-(3-methylbutanoyl)dihydrolipoyllysine + Thiamin diphosphate (R07602, EC 1.2.4.4). Catalysed by 2-oxoisovalerate dehydrogenase E1 component subunit alpha: HUW50_00165; 2-oxoisovalerate dehydrogenase E1 component subunit beta: HUW50_00160.
(3) [Dihydrolipoyllysine-residue (2-methylpropanoyl)transferase] S-(3-methylbutanoyl)dihydrolipoyllysine <=> 3-Methylbutanoyl-CoA + Enzyme N6-(dihydrolipoyl)lysine. 3-Methylbutanoyl-CoA + Enzyme N6-(dihydrolipoyl)lysine <=> CoA + [Dihydrolipoyllysine-residue (2-methylpropanoyl)transferase] S-(3-methylbutanoyl)dihydrolipoyllysine (R04097, EC 2.3.1.168). Catalysed by 2-oxoisovalerate dehydrogenase E2 component (dihydrolipoyl transacylase): HUW50_00155.
(4) Enzyme N6-(dihydrolipoyl)lysine <=> Enzyme N6-(lipoyl)lysine. Reaction R07618 (lpdA), as in step 6 of module M00009.
(5) From the product of step 3: 3-Methylbutanoyl-CoA <=> 3-Methylcrotonyl-CoA. Reaction R04095. No gene is listed for this step.
(6) 3-Methylcrotonyl-CoA <=> 3-Methylglutaconyl-CoA. Reaction R04138. No gene is listed for this step.
(7) 3-Methylglutaconyl-CoA <=> (S)-3-Hydroxy-3-methylglutaryl-CoA. Reaction R02085. No gene is listed for this step.
(8) (S)-3-Hydroxy-3-methylglutaryl-CoA <=> Acetoacetate. (S)-3-Hydroxy-3-methylglutaryl-CoA <=> Acetyl-CoA + Acetoacetate (R01360, EC 4.1.3.4). Catalysed by hydroxymethylglutaryl-CoA lyase: HUW50_24370.

NAD biosynthesis, tryptophan => quinolinate => NAD (module M00912, partly present)
(1) L-Tryptophan <=> L-Formylkynurenine. L-Tryptophan + Oxygen <=> L-Formylkynurenine (R00678, EC 1.13.11.11). Catalysed by tryptophan 2,3-dioxygenase: kynA (HUW50_21210).
(2) L-Formylkynurenine <=> L-Kynurenine. L-Formylkynurenine + H2O <=> Formate + L-Kynurenine (R01959, EC 3.5.1.9). Catalysed by arylformamidase: kynB (HUW50_21205).
(3) L-Kynurenine <=> 3-Hydroxy-L-kynurenine. Reaction R01960. No gene is listed for this step.
(4) 3-Hydroxy-L-kynurenine <=> 3-Hydroxyanthranilate. 3-Hydroxy-L-kynurenine + H2O <=> 3-Hydroxyanthranilate + L-Alanine (R02668, EC 3.7.1.3). Catalysed by kynureninase: kynU (HUW50_21200).
(5) 3-Hydroxyanthranilate <=> 2-Amino-3-carboxymuconate semialdehyde. Reaction R02665. No gene is listed for this step.
(6) 2-Amino-3-carboxymuconate semialdehyde <=> Quinolinate. Quinolinate + H2O <=> 2-Amino-3-carboxymuconate semialdehyde (R04293). Non-enzymatic.
(7) Quinolinate <=> Nicotinate D-ribonucleotide. Reaction R03348 (nadC), as in step 3 of module M00115.
(8) Nicotinate D-ribonucleotide <=> Deamino-NAD+. Reaction R03005 (HUW50_01310, nadD), as in step 4 of module M00115.
(9) Deamino-NAD+ <=> NAD+. Reaction R00189 (nadE), as in step 5 of module M00115.

Purine degradation, xanthine => urea (module M00546, partly present)
(1) Xanthine <=> Urate. Reaction R02103 (pucD, HUW50_24950, HUW50_24940), as in step 7 of module M00958.
(2) Urate <=> 5-Hydroxyisourate. Urate + Oxygen + H2O <=> 5-Hydroxyisourate + Hydrogen peroxide (R02106, EC 1.7.3.3). Catalysed by urate oxidase / 2-oxo-4-hydroxy-4-carboxy-5-ureidoimidazoline decarboxylase: pucL (HUW50_12970).
(3) 5-Hydroxyisourate <=> 5-Hydroxy-2-oxo-4-ureido-2,5-dihydro-1H-imidazole-5-carboxylate. 5-Hydroxyisourate + H2O <=> 5-Hydroxy-2-oxo-4-ureido-2,5-dihydro-1H-imidazole-5-carboxylate (R06601, EC 3.5.2.17). Catalysed by 5-hydroxyisourate hydrolase: uraH (HUW50_12975).
(4) 5-Hydroxy-2-oxo-4-ureido-2,5-dihydro-1H-imidazole-5-carboxylate <=> (S)-Allantoin. 5-Hydroxy-2-oxo-4-ureido-2,5-dihydro-1H-imidazole-5-carboxylate <=> (S)-Allantoin + CO2 (R06604, EC 4.1.1.97). Catalysed by 2-oxo-4-hydroxy-4-carboxy-5-ureidoimidazoline decarboxylase: uraD (HUW50_12965), uraD (HUW50_24930); urate oxidase / 2-oxo-4-hydroxy-4-carboxy-5-ureidoimidazoline decarboxylase: pucL.
(5) (S)-Allantoin <=> Allantoate. (S)-Allantoin + H2O <=> Allantoate (R02425, EC 3.5.2.5). Catalysed by allantoinase: HUW50_13005.
(6) Allantoate <=> Urea. Reaction R02422. No gene is listed for this step.

Pyrimidine deoxyribonucleotide biosynthesis, UDP => dTTP (module M00938, partly present)
(1) UDP <=> dUDP. Reaction R02018 (HUW50_00495, HUW50_00500, HUW50_12675, HUW50_12670), as in step 7 of module M00053.
(2) dUDP <=> dUTP. Reaction R02331 (ndk), as in step 8 of module M00053.
(3) dUTP <=> dUMP. Reaction R02100. No gene is listed for this step.
(4) dUMP <=> dTMP. dUMP + 5,10-Methylenetetrahydrofolate <=> Dihydrofolate + dTMP (R02101, EC 2.1.1.45). Catalysed by thymidylate synthase: HUW50_25760.
(5) dTMP <=> dTDP. ATP + dTMP <=> ADP + dTDP (R02094, EC 2.7.4.9). Catalysed by dTMP kinase: HUW50_09385.
(6) dTDP <=> dTTP. ATP + dTDP <=> ADP + dTTP (R02093, EC 2.7.4.6). Catalysed by nucleoside-diphosphate kinase: ndk.

Glucuronate degradation, glucuronate => pyruvate + glyceraldehyde-3P (module M00061, partly present)
(1) D-Glucuronate <=> D-Fructuronate (R01482, EC 5.3.1.12). Catalysed by glucuronate isomerase: uxaC.
(2) D-Fructuronate <=> D-Mannonate. Reaction R02454. No gene is listed for this step.
(3) D-Mannonate <=> 2-Dehydro-3-deoxy-D-gluconate. D-Mannonate <=> 2-Dehydro-3-deoxy-D-gluconate + H2O (R05606, EC 4.2.1.8). Catalysed by mannonate dehydratase: uxuA (HUW50_08720), uxuA (HUW50_16480).
(4) 2-Dehydro-3-deoxy-D-gluconate <=> 2-Dehydro-3-deoxy-6-phospho-D-gluconate. Reaction R01541 (HUW50_05995, HUW50_06250, HUW50_16095, HUW50_16880), as in step 4 of module M00631.
(5) 2-Dehydro-3-deoxy-6-phospho-D-gluconate <=> Pyruvate + D-Glyceraldehyde 3-phosphate. Reaction R05605 (HUW50_06245, HUW50_16100, HUW50_17430), as in step 5 of module M00631.

Phenylalanine biosynthesis, chorismate => phenylpyruvate => phenylalanine (module M00024, partly present)
(1) Chorismate <=> Prephenate (R01715, EC 5.4.99.5). Catalysed by chorismate mutase: aroH (HUW50_26285); chorismate mutase: HUW50_01665; 3-deoxy-7-phosphoheptulonate synthase / chorismate mutase: HUW50_02455.
(2) Prephenate <=> Phenylpyruvate. Prephenate <=> Phenylpyruvate + H2O + CO2 (R01373, EC 4.2.1.51). Catalysed by prephenate dehydratase: pheA (HUW50_01660).
(3) Phenylpyruvate <=> L-Phenylalanine. L-Phenylalanine + 2-Oxoglutarate <=> Phenylpyruvate + L-Glutamate (R00694, EC 2.6.1.9). Catalysed by histidinol-phosphate aminotransferase: HUW50_26250.

Tyrosine biosynthesis, chorismate => HPP => tyrosine (module M00025, partly present)
(1) Chorismate <=> Prephenate. Reaction R01715 (aroH, HUW50_01665, HUW50_02455), as in step 1 of module M00024.
(2) Prephenate <=> 3-(4-Hydroxyphenyl)pyruvate. Prephenate + NAD+ <=> 3-(4-Hydroxyphenyl)pyruvate + CO2 + NADH + H+ (R01728, EC 1.3.1.12). Catalysed by prephenate dehydrogenase: HUW50_26245.
(3) 3-(4-Hydroxyphenyl)pyruvate <=> L-Tyrosine. L-Tyrosine + 2-Oxoglutarate <=> 3-(4-Hydroxyphenyl)pyruvate + L-Glutamate (R00734, EC 2.6.1.9). Catalysed by histidinol-phosphate aminotransferase: HUW50_26250.

Biotin biosynthesis, pimeloyl-ACP/CoA => biotin (module M00123, partly present)
(1) Pimeloyl-[acyl-carrier protein] <=> 8-Amino-7-oxononanoate. Reaction R10124. No gene is listed for this step.
(2) New starting compound: Pimeloyl-CoA <=> 8-Amino-7-oxononanoate. Reaction R03210. No gene is listed for this step.
(3) 8-Amino-7-oxononanoate <=> 7,8-Diaminononanoate. S-Adenosyl-L-methionine + 8-Amino-7-oxononanoate <=> S-Adenosyl-4-methylthio-2-oxobutanoate + 7,8-Diaminononanoate (R03231, EC 2.6.1.62). Catalysed by adenosylmethionine---8-amino-7-oxononanoate aminotransferase: bioA (HUW50_11265).
(4) 7,8-Diaminononanoate <=> Dethiobiotin. ATP + 7,8-Diaminononanoate + CO2 <=> ADP + Orthophosphate + Dethiobiotin (R03182, EC 6.3.3.3). Catalysed by dethiobiotin synthetase: bioD (HUW50_11260).
(5) Dethiobiotin <=> Biotin. Dethiobiotin + Sulfur donor + 2 S-Adenosyl-L-methionine + 2 e- + 2 H+ <=> Biotin + 2 L-Methionine + 2 5'-Deoxyadenosine (R01078, EC 2.8.1.6). Catalysed by biotin synthase: bioB (HUW50_11275).

Propanoyl-CoA metabolism, propanoyl-CoA => succinyl-CoA (module M00741, partly present)
(1) Propanoyl-CoA <=> (S)-Methylmalonyl-CoA. ATP + Propanoyl-CoA + HCO3- <=> ADP + Orthophosphate + (S)-Methylmalonyl-CoA (R01859, EC 6.4.1.3). Catalysed by propionyl-CoA carboxylase beta subunit: HUW50_00095.
(2) (S)-Methylmalonyl-CoA <=> (R)-Methylmalonyl-CoA. (R)-Methylmalonyl-CoA <=> (S)-Methylmalonyl-CoA (R02765, EC 5.1.99.1). Catalysed by methylmalonyl-CoA/ethylmalonyl-CoA epimerase: mce (HUW50_00100), HUW50_23490, HUW50_24625.
(3) (R)-Methylmalonyl-CoA <=> Succinyl-CoA (R00833, EC 5.4.99.2). Catalysed by methylmalonyl-CoA mutase: scpA (HUW50_00145), HUW50_00150.

Isoleucine biosynthesis, pyruvate => 2-oxobutanoate (module M00535, partly present)
(1) Pyruvate <=> (R)-2-Methylmalate. Reaction R07399. No gene is listed for this step.
(2) (R)-2-Methylmalate <=> 2-Methylmaleate. (R)-2-Methylmalate <=> 2-Methylmaleate + H2O (R03896, EC 4.2.1.35). Catalysed by 3-isopropylmalate/(R)-2-methylmalate dehydratase large subunit: leuC; 3-isopropylmalate/(R)-2-methylmalate dehydratase small subunit: leuD.
(3) 2-Methylmaleate <=> D-erythro-3-Methylmalate. 2-Methylmaleate + H2O <=> D-erythro-3-Methylmalate (R03898, EC 4.2.1.35). Catalysed by 3-isopropylmalate/(R)-2-methylmalate dehydratase large subunit: leuC; 3-isopropylmalate/(R)-2-methylmalate dehydratase small subunit: leuD.
(4) D-erythro-3-Methylmalate <=> 2-Oxobutanoate. 2-Oxobutanoate + CO2 + NADH + H+ <=> D-erythro-3-Methylmalate + NAD+ (R00994, EC 1.1.1.85). Catalysed by 3-isopropylmalate dehydrogenase: leuB.

Cysteine biosynthesis, methionine => cysteine (module M00609, partly present)
(1) L-Methionine <=> S-Adenosyl-L-methionine. Reaction R00177 (HUW50_02775), as in step 1 of module M00034.
(2) S-Adenosyl-L-methionine <=> S-Adenosyl-L-homocysteine. Reaction R10404. No gene is listed for this step.
(3) S-Adenosyl-L-homocysteine <=> S-Ribosyl-L-homocysteine. S-Adenosyl-L-homocysteine + H2O <=> S-Ribosyl-L-homocysteine + Adenine (R00194, EC 3.2.2.9). Catalysed by adenosylhomocysteine nucleosidase: mtnN.
(4) S-Ribosyl-L-homocysteine <=> L-Homocysteine. S-Ribosyl-L-homocysteine <=> (S)-4,5-Dihydroxypentane-2,3-dione + L-Homocysteine (R01291, EC 4.4.1.21). Catalysed by S-ribosylhomocysteine lyase: HUW50_02850.
(5) L-Homocysteine <=> L-Cystathionine. Reaction R10305. No gene is listed for this step.
(6) L-Cystathionine <=> L-Cysteine. Reaction R01001. No gene is listed for this step.

Guanine ribonucleotide degradation, GMP => Urate (module M00959, partly present)
(1) GMP <=> Guanosine. GMP + H2O <=> Guanosine + Orthophosphate (R01227, EC 3.1.3.5). Catalysed by 5'-nucleotidase: HUW50_25305; 2',3'-cyclic-nucleotide 2'-phosphodiesterase / 3'-nucleotidase / 5'-nucleotidase: HUW50_18640.
(2) Guanosine <=> Guanine. Guanosine + Orthophosphate <=> Guanine + alpha-D-Ribose 1-phosphate (R02147, EC 2.4.2.1). Catalysed by purine-nucleoside phosphorylase: HUW50_05800, HUW50_26695; purine-nucleoside phosphorylase: deoD; purine-nucleoside/S-methyl-5'-thioadenosine phosphorylase / adenosine deaminase: pgeF; purine/pyrimidine-nucleoside phosphorylase: HUW50_24505.
(3) Guanine <=> Xanthine. Reaction R01676. No gene is listed for this step.
(4) Xanthine <=> Urate. Reaction R02103 (pucD, HUW50_24950, HUW50_24940), as in step 7 of module M00958.

GDP-D-Rha4N biosynthesis, Fru-6P => GDP-D-Rha4N (module M01006, partly present)
(1) D-Fructose 6-phosphate <=> D-Mannose 6-phosphate. D-Mannose 6-phosphate <=> D-Fructose 6-phosphate (R00772, EC 5.3.1.8). Catalysed by mannose-6-phosphate isomerase: manA (HUW50_06195), manA (HUW50_12250).
(2) D-Mannose 6-phosphate <=> D-Mannose 1-phosphate. Reaction R01818. No gene is listed for this step.
(3) D-Mannose 1-phosphate <=> GDP-mannose. GTP + D-Mannose 1-phosphate <=> Diphosphate + GDP-mannose (R00885, EC 2.7.7.13). Catalysed by mannose-1-phosphate guanylyltransferase: HUW50_13865.
(4) GDP-mannose <=> GDP-4-dehydro-6-deoxy-D-mannose. Reaction R00888 (gmd), as in step 1 of module M01016.
(5) GDP-4-dehydro-6-deoxy-D-mannose <=> GDP-4-amino-4,6-dideoxy-alpha-D-mannose. Reaction R10460. No gene is listed for this step.

GABA biosynthesis, eukaryotes, putrescine => GABA (module M00135, partly present)
(1) Putrescine <=> N-Acetylputrescine. Reaction R01156. No gene is listed for this step.
(2) N-Acetylputrescine <=> N4-Acetylaminobutanal. N-Acetylputrescine + H2O + Oxygen <=> N4-Acetylaminobutanal + Ammonia + Hydrogen peroxide (R04025, EC 1.4.3.4). Catalysed by monoamine oxidase: HUW50_14765.
(3) N4-Acetylaminobutanal <=> 4-Acetamidobutanoate. N4-Acetylaminobutanal + NAD+ + H2O <=> 4-Acetamidobutanoate + NADH + H+ (R05050, EC 1.2.1.3). Catalysed by aldehyde dehydrogenase (NAD+): HUW50_05340.
(4) 4-Acetamidobutanoate <=> 4-Aminobutanoate. Reaction R01987. No gene is listed for this step.

Glycogen degradation, glycogen => glucose-6P (module M00855, partly present)
(1) Starch <=> D-Glucose 1-phosphate. Starch + Orthophosphate <=> Amylose + D-Glucose 1-phosphate (R02111, EC 2.4.1.1). Catalysed by glycogen phosphorylase: HUW50_02960; pullulanase: pulA (HUW50_02560), pulA (HUW50_17965).
(2) D-Glucose 1-phosphate <=> D-Glucose 6-phosphate (R08639, EC 5.4.2.2). Catalysed by phosphoglucomutase: HUW50_12395, HUW50_13995.

CDP-Abe biosynthesis, Glc-1P => CDP-Abe (module M01030, partly present)
(1) D-Glucose 1-phosphate <=> CDP-glucose. CTP + D-Glucose 1-phosphate <=> Diphosphate + CDP-glucose (R00956, EC 2.7.7.33). Catalysed by glucose-1-phosphate cytidylyltransferase: rfbF (HUW50_13890).
(2) CDP-glucose <=> CDP-4-dehydro-6-deoxy-D-glucose. CDP-glucose <=> CDP-4-dehydro-6-deoxy-D-glucose + H2O (R02426, EC 4.2.1.45). Catalysed by CDP-glucose 4,6-dehydratase: rfbG (HUW50_13895).
(3) CDP-4-dehydro-6-deoxy-D-glucose <=> CDP-4-dehydro-3,6-dideoxy-D-glucose. Reaction R03391 or R03392. No gene is listed for this step.
(4) CDP-4-dehydro-3,6-dideoxy-D-glucose <=> CDP-abequose. Reaction R08711. No gene is listed for this step.

Further reactions
trans,trans-Farnesyl diphosphate <=> Presqualene diphosphate. 2 trans,trans-Farnesyl diphosphate <=> Diphosphate + Presqualene diphosphate (R00702, EC 2.5.1.21). Catalysed by farnesyl-diphosphate farnesyltransferase: HUW50_23320.
Presqualene diphosphate <=> Squalene. Presqualene diphosphate + NADPH + H+ <=> Diphosphate + Squalene + NADP+ (R02872, EC 2.5.1.21). Catalysed by farnesyl-diphosphate farnesyltransferase: HUW50_23320.
Catechol <=> 2-Hydroxymuconate semialdehyde. Catechol + Oxygen <=> 2-Hydroxymuconate semialdehyde (R00816, EC 1.13.11.2). Catalysed by catechol 2,3-dioxygenase: HUW50_20955.
2-Hydroxymuconate <=> gamma-Oxalocrotonate (R03966, EC 5.3.2.6). Catalysed by 4-oxalocrotonate tautomerase: HUW50_08190.
4-Hydroxy-2-oxopentanoate <=> Pyruvate + Acetaldehyde. Acetaldehyde + Pyruvate <=> 4-Hydroxy-2-oxopentanoate (R00750, EC 4.1.3.39). Catalysed by 4-hydroxy 2-oxovalerate aldolase: HUW50_21520.
4-Methylcatechol <=> 2-Hydroxy-5-methyl-cis,cis-muconic semialdehyde. 4-Methylcatechol + Oxygen <=> 2-Hydroxy-5-methyl-cis,cis-muconic semialdehyde (R05295, EC 1.13.11.2). Catalysed by catechol 2,3-dioxygenase: HUW50_20955.
2-Hydroxy-5-methyl-cis,cis-muconate <=> 2-Oxo-5-methyl-cis-muconate (R05389, EC 5.3.2.6). Catalysed by 4-oxalocrotonate tautomerase: HUW50_08190.
3-Oxo-OPC8-CoA <=> OPC6-CoA. OPC6-CoA + Acetyl-CoA <=> CoA + 3-Oxo-OPC8-CoA (R07891, EC 2.3.1.16). Catalysed by acetyl-CoA acyltransferase: HUW50_04895.
3-Oxo-OPC6-CoA <=> OPC4-CoA. OPC4-CoA + Acetyl-CoA <=> CoA + 3-Oxo-OPC6-CoA (R07895, EC 2.3.1.16). Catalysed by acetyl-CoA acyltransferase: HUW50_04895.
3-Oxo-OPC4-CoA <=> (+)-7-Isojasmonic acid CoA. (+)-7-Isojasmonic acid CoA + Acetyl-CoA <=> CoA + 3-Oxo-OPC4-CoA (R07899, EC 2.3.1.16). Catalysed by acetyl-CoA acyltransferase: HUW50_04895.
(R)-3-Hydroxybutanoyl-CoA <=> Crotonoyl-CoA. (R)-3-Hydroxybutanoyl-CoA <=> Crotonoyl-CoA + H2O (R03027, EC 4.2.1.55). Catalysed by 3-hydroxybutyryl-CoA dehydratase: HUW50_02165.
(2S)-Ethylmalonyl-CoA <=> (2R)-Ethylmalonyl-CoA (R09979, EC 5.1.99.1). Catalysed by methylmalonyl-CoA/ethylmalonyl-CoA epimerase: mce, HUW50_23490, HUW50_24625.
2-Oxoglutarate <=> L-Glutamate. L-Glutamate + NADP+ + H2O <=> 2-Oxoglutarate + Ammonia + NADPH + H+ (R00248, EC 1.4.1.13, 1.4.1.3, 1.4.1.4). Catalysed by glutamate dehydrogenase (NAD(P)+): HUW50_05530, HUW50_11320; glutamate dehydrogenase (NADP+): gdhA (HUW50_23910); glutamate synthase (NADPH) large chain: gltB (HUW50_25265); glutamate synthase (NADPH) small chain: gltD (HUW50_25260).
D-Erythrose 4-phosphate + Glycerone phosphate <=> Sedoheptulose 1,7-bisphosphate. Sedoheptulose 1,7-bisphosphate <=> Glycerone phosphate + D-Erythrose 4-phosphate (R01829, EC 4.1.2.13). Catalysed by fructose-bisphosphate aldolase, class II: HUW50_05645, HUW50_08060; fructose-bisphosphate aldolase, class I: HUW50_13310.
Cobyrinate <=> Cob(II)yrinate a,c diamide. Cobyrinate + 2 L-Glutamine + 2 ATP + 2 H2O <=> Cob(II)yrinate a,c diamide + 2 L-Glutamate + 2 ADP + 2 Orthophosphate (R05815, EC 6.3.5.11). Catalysed by cobyrinic acid a,c-diamide synthase: HUW50_24300.
(5S,6S)-6-Amino-5-hydroxycyclohexa-1,3-diene-1-carboxylate <=> (1R,6S)-6-Amino-5-oxocyclohex-2-ene-1-carboxylate (R09707, EC 5.3.3.17). Catalysed by trans-2,3-dihydro-3-hydroxyanthranilate isomerase: HUW50_22810.
5-Oxopentanoate <=> Glutarate. 5-Oxopentanoate + NAD+ + H2O <=> Glutarate + NADH + H+ (R02401, EC 1.2.1.20). Catalysed by succinate-semialdehyde dehydrogenase / glutarate-semialdehyde dehydrogenase: HUW50_20825.
L-2-Aminoadipate <=> 2-Oxoadipate. L-2-Aminoadipate + 2-Oxoglutarate <=> 2-Oxoadipate + L-Glutamate (R01939, EC 2.6.1.39). Catalysed by 2-aminoadipate transaminase: HUW50_03635.
Hydrogenobyrinate <=> Hydrogenobyrinate a,c diamide. Hydrogenobyrinate + 2 L-Glutamine + 2 ATP + 2 H2O <=> Hydrogenobyrinate a,c diamide + 2 Orthophosphate + 2 L-Glutamate + 2 ADP (R05224, EC 6.3.5.9). Catalysed by cobyrinic acid a,c-diamide synthase: HUW50_24300.
Hydroxypyruvate <=> D-Glycerate. D-Glycerate + NAD+ <=> Hydroxypyruvate + NADH + H+ (R01388, EC 1.1.1.26, 1.1.1.81). Catalysed by glyoxylate reductase: HUW50_04710, HUW50_14440; glyoxylate/hydroxypyruvate/2-ketogluconate reductase: HUW50_16080.
D-Glycerate <=> 2-Phospho-D-glycerate. D-Glycerate + ATP <=> 2-Phospho-D-glycerate + ADP (R08572, EC 2.7.1.165). Catalysed by glycerate 2-kinase: HUW50_08950.
2-Phosphoglycolate <=> Glycolate. 2-Phosphoglycolate + H2O <=> Glycolate + Orthophosphate (R01334, EC 3.1.3.18). Catalysed by phosphoglycolate phosphatase: HUW50_23325.
Glyoxylate + L-Glutamate <=> 2-Oxoglutarate + Glycine. Glycine + 2-Oxoglutarate <=> Glyoxylate + L-Glutamate (R00372, EC 2.6.1.-). Catalysed by 2-aminoadipate transaminase: HUW50_03635.
Glyoxylate <=> Glycine. L-Alanine + Glyoxylate <=> Pyruvate + Glycine (R00369, EC 2.6.1.-). Catalysed by 2-aminoadipate transaminase: HUW50_03635.
Hydroxypyruvate <=> D-Glycerate. D-Glycerate + NADP+ <=> Hydroxypyruvate + NADPH + H+ (R01392, EC 1.1.1.79, 1.1.1.81). Catalysed by glyoxylate/hydroxypyruvate/2-ketogluconate reductase: HUW50_16080.
Uridine <=> alpha-D-Ribose 1-phosphate. Uridine + Orthophosphate <=> Uracil + alpha-D-Ribose 1-phosphate (R01876, EC 2.4.2.2). Catalysed by pyrimidine-nucleoside phosphorylase: HUW50_26690; purine/pyrimidine-nucleoside phosphorylase: HUW50_24505.
2-Methoxy-6-all-trans-polyprenyl-1,4-benzoquinol <=> 5-Methoxy-2-methyl-3-(all-trans-polyprenyl)benzene-1,4-diol. S-Adenosyl-L-methionine + 2-Methoxy-6-all-trans-polyprenyl-1,4-benzoquinol <=> S-Adenosyl-L-homocysteine + 5-Methoxy-2-methyl-3-(all-trans-polyprenyl)benzene-1,4-diol (R09737, EC 2.1.1.201). Catalysed by demethylmenaquinone methyltransferase / 2-methoxy-6-polyprenyl-1,4-benzoquinol methylase: HUW50_26315.
UDP-glucose <=> UDP-glucuronate. UDP-glucose + H2O + 2 NAD+ <=> UDP-glucuronate + 2 NADH + 2 H+ (R00286, EC 1.1.1.22). Catalysed by UDPglucose 6-dehydrogenase: HUW50_06630, HUW50_07595.
Xylitol <=> D-Xylulose. Xylitol + NAD+ <=> D-Xylulose + NADH + H+ (R01896, EC 1.1.1.14). Catalysed by L-iditol 2-dehydrogenase: HUW50_04065, HUW50_10795, HUW50_20530.
D-Xylulose <=> D-Xylulose 5-phosphate. ATP + D-Xylulose <=> ADP + D-Xylulose 5-phosphate (R01639, EC 2.7.1.17). Catalysed by xylulokinase: xylB (HUW50_17685).
(GlcA)2 (GlcN)1 (GlcNAc)1 (S)3 <=> (GlcA)2 (GlcN)1 (GlcNAc)1 (S)2. G13036 + H2O <=> G13037 + Sulfate (R07814, EC 3.10.1.1). Catalysed by N-sulfoglucosamine sulfohydrolase: HUW50_15035.
(3S)-3-Hydroxyadipyl-CoA <=> 3-Oxoadipyl-CoA. (3S)-3-Hydroxyadipyl-CoA + NAD+ <=> 3-Oxoadipyl-CoA + NADH + H+ (R06941, EC 1.1.1.157). Catalysed by 3-hydroxybutyryl-CoA dehydrogenase: HUW50_08105.
3-Oxoadipyl-CoA <=> Succinyl-CoA. Succinyl-CoA + Acetyl-CoA <=> CoA + 3-Oxoadipyl-CoA (R00829, EC 2.3.1.16). Catalysed by acetyl-CoA acyltransferase: HUW50_04895.
N-Acetyl-L-citrulline <=> L-Citrulline. N-Acetyl-L-citrulline + H2O <=> Acetate + L-Citrulline (R09107, EC 3.5.1.16). Catalysed by acetylornithine deacetylase: HUW50_16865.
Anthraniloyl-CoA <=> 2-Methylquinolin-4-ol. Anthraniloyl-CoA + 2 Malonyl-CoA <=> 2-Methylquinolin-4-ol + 3 CO2 + 3 CoA (R12049, EC 2.3.1.-). Catalysed by acyl carrier protein: acpP (HUW50_19635).
Indoleglycerol phosphate <=> Indole. Indoleglycerol phosphate <=> Indole + D-Glyceraldehyde 3-phosphate (R02340, EC 4.2.1.20). Catalysed by tryptophan synthase alpha chain: HUW50_26255; tryptophan synthase beta chain: trpB.
2,3,4,5-Tetrahydrodipicolinate <=> LL-2,6-Diaminoheptanedioate. LL-2,6-Diaminoheptanedioate + 2-Oxoglutarate <=> 2,3,4,5-Tetrahydrodipicolinate + L-Glutamate + H2O (R07613, EC 2.6.1.83). Catalysed by LL-diaminopimelate aminotransferase: HUW50_25050.
Acetate <=> Acetyl-CoA. ATP + Acetate + CoA <=> AMP + Diphosphate + Acetyl-CoA (R00235, EC 6.2.1.1). Catalysed by acetyl-CoA synthetase: HUW50_02365, acsA (HUW50_02425).
5,10-Methylenetetrahydrofolate <=> 5-Methyltetrahydrofolate. 5-Methyltetrahydrofolate + NAD+ <=> 5,10-Methylenetetrahydrofolate + NADH + H+ (R07168, EC 1.5.1.54). Catalysed by methionine synthase / methylenetetrahydrofolate reductase (NADH): HUW50_13430.
2-Oxo-3-hydroxy-4-phosphobutanoate <=> O-Phospho-4-hydroxy-L-threonine. O-Phospho-4-hydroxy-L-threonine + 2-Oxoglutarate <=> 2-Oxo-3-hydroxy-4-phosphobutanoate + L-Glutamate (R05085, EC 2.6.1.52). Catalysed by phosphoserine aminotransferase: serC.
D-Galactonate <=> 2-Dehydro-3-deoxy-D-galactonate. D-Galactonate <=> 2-Dehydro-3-deoxy-D-galactonate + H2O (R03033, EC 4.2.1.6). Catalysed by galactonate dehydratase: dgoD (HUW50_17435).
Phosphoenolpyruvate <=> 3-Phosphonopyruvate (R00661, EC 5.4.2.9). Catalysed by phosphoenolpyruvate phosphomutase: aepX (HUW50_16405).
3-Phosphonopyruvate <=> Phosphonoacetaldehyde. 3-Phosphonopyruvate <=> Phosphonoacetaldehyde + CO2 (R04053, EC 4.1.1.82). Catalysed by phosphonopyruvate decarboxylase: aepY (HUW50_16410).
Thiamin monophosphate <=> Thiamine. Thiamin monophosphate + H2O <=> Thiamine + Orthophosphate (R02135, EC 3.1.3.1, 3.1.3.100). Catalysed by alkaline phosphatase: HUW50_07985; ribosome biogenesis GTPase / thiamine phosphate phosphatase: rsgA (HUW50_19575).
Thiamine <=> Thiamin diphosphate. ATP + Thiamine <=> AMP + Thiamin diphosphate (R00619, EC 2.7.6.2). Catalysed by thiamine pyrophosphokinase: HUW50_19585.
